Glycerophospholipid metabolism in Capnocytophaga cynodegmi
Subsystem of 28189.7 (emmamglass/PATHGENN), a genome-scale metabolic model of Capnocytophaga cynodegmi. It holds 19 reactions and 11 genes.
The model file names no subsystems; reactions are grouped by the subsystem or pathway that their identifiers have in BiGG, VMH, KEGG or MetaCyc, so a group may be only a fragment of its pathway.
Identifiers like ccyn:CGC48_01540 are KEGG genes, often of other species, which seem to stand in for this genome's matching genes.

1. cardiolipin synthase, EC 2.7.8.-
   2 Phosphatidylglycerol ⇌ Glycerol + Cardiolipin  (cytosol)
   Genes: ccyn:CGC48_01540

2. Phosphatidylcholine 2-acylhydrolase, EC 3.1.1.4
   Lecithin + H2O ⇌ H+ + 2-Lysolecithin + Fatty acid  (cytosol)
   Genes: ccyn:CGC48_06750

3. 2-Lysophosphatidylcholine Acylhydrolase, EC 3.1.1.5
   2-Lysolecithin + H2O ⇌ Glycerophosphocholine + Carboxylic acid + H+  (cytosol)
   Genes: tpty:NCTC11468_01450 or rhg:EXZ61_03770

4. 1-Acyl-sn-glycero-3-phosphoethanolamine aldehydohydrolase, EC 3.1.1.5
   L-2-Lysophosphatidylethanolamine + H2O ⇌ Glycerophosphoethanolamine + Carboxylic acid + H+  (cytosol)
   Genes: tpty:NCTC11468_01450 or rhg:EXZ61_03770

5. L-2-Lysophosphatidylethanolamine aldehydohydrolase, EC 3.1.1.5
   L-1-Lysophosphatidylethanolamine + H2O ⇌ Carboxylic acid + H+ + Glycerophosphoethanolamine  (cytosol)
   Genes: rhg:EXZ61_03770

6. Phosphatidylserine 1-acylhydrolase, EC 3.1.1.32
   ps_BS + H2O ⇌ 2-Acyl-sn-glycero-3-phosphoserine + Carboxylic acid + H+  (cytosol)
   Genes: ccyn:CGC48_06750

7. Phosphatidylethanolamine 2-acylhydrolase, EC 3.1.1.4
   Phosphatidylethanolamine + H2O ⇌ L-2-Lysophosphatidylethanolamine + Carboxylic acid + H+  (cytosol)
   Genes: ccyn:CGC48_06750

8. Phosphatidylethanolamine 1-acylhydrolase, EC 3.1.1.32
   H2O + Phosphatidylethanolamine ⇌ Carboxylic acid + H+ + L-1-Lysophosphatidylethanolamine  (cytosol)
   Genes: ccyn:CGC48_06750

9. Glycerophosphodiester phosphodiesterase (Glycerophosphoethanolamine), EC 3.1.4.2, 3.1.4.46
   H2O + Glycerophosphoethanolamine → Aminoethanol + H+ + Glycerol-3-phosphate  (cytosol)
   Genes: plp:Ple7327_1998 or euz:DVS28_a5011

10. 1.1.1.8-RXN, EC 1.1.1.94
   Glycerol-3-phosphate + NAD ⇌ NADH + H+ + Glycerone-phosphate  (cytosol)
   Genes: ccyn:CGC48_05740

11. Glycerol-3-Phosphate Dehydrogenase (Nad(P)+)-(Nadp), EC 1.1.1.94
   NADP + Glycerol-3-phosphate ⇌ NADPH + H+ + Glycerone-phosphate  (cytosol)
   Genes: ccyn:CGC48_05740

12. CDPdiacylglycerol:sn-glycerol-3-phosphate 3-phosphatidyltransferase, EC 2.7.8.5
   CDP-diacylglycerol + Glycerol-3-phosphate ⇌ Phosphatidylglycerophosphate + CMP + H+  (cytosol)
   Genes: ccyn:CGC48_09195

13. Phosphatidylethanolamine phosphatidohydrolase, EC 3.1.4.4
   H2O + Phosphatidylethanolamine ⇌ H+ + Aminoethanol + 1,2-diacyl-sn-glycerol 3-phosphate  (cytosol)
   Genes: fsi:Flexsi_0525

14. CTP:phosphatidate cytidyltransferase, EC 2.7.7.41
   1,2-diacyl-sn-glycerol 3-phosphate + CTP ⇌ PPi + CDP-diacylglycerol  (cytosol)
   Genes: ccyn:CGC48_02650

15. Phosphatidylcholine phosphatidohydrolase, EC 3.1.4.4
   H2O + Lecithin ⇌ H+ + Choline + 1,2-diacyl-sn-glycerol 3-phosphate  (cytosol)
   Genes: fsi:Flexsi_0525

16. 2-Acyl-sn-glycero-3-phosphocholine acylhydrolase, EC 3.1.1.5
   3-Lysolecithin + H2O ⇌ Fatty acid + H+ + Glycerophosphocholine  (cytosol)
   Genes: rhg:EXZ61_03770

17. Sn-Glycero-3-Phosphocholine Glycerophosphohydrolase, EC 3.1.4.2, 3.1.4.46
   H2O + Glycerophosphocholine → Choline + H+ + Glycerol-3-phosphate  (cytosol)
   Genes: plp:Ple7327_1998 or euz:DVS28_a5011

18. Phosphatidylcholine 1-acylhydrolase, EC 3.1.1.32
   H2O + Lecithin ⇌ H+ + 3-Lysolecithin + Fatty acid  (cytosol)
   Genes: ccyn:CGC48_06750

19. Phsophatidyl-L-serine carboxy-lyase, EC 4.1.1.65
   H+ + ps_BS ⇌ CO2 + Phosphatidylethanolamine  (cytosol)
   Genes: ccyn:CGC48_00020